A KEGG organism pathway
Organism: Sinorhizobium meliloti RMO17 (Prokaryotes > Bacteria > Alphaproteobacteria > Sinorhizobium)
Projected from a reference pathway through KEGG orthologs, so not all of it need apply to this organism.

## Reaction sequence 1
1) L-Glutamate => gamma-L-Glutamyl-L-cysteine. ATP + L-Glutamate + L-Cysteine <=> ADP + Orthophosphate + gamma-L-Glutamyl-L-cysteine (R00894, EC 6.3.2.2). Catalysed by glutamate---cysteine ligase: DU99_03975.
2) gamma-L-Glutamyl-L-cysteine => Glutathione. ATP + gamma-L-Glutamyl-L-cysteine + Glycine <=> ADP + Orthophosphate + Glutathione (R00497, EC 6.3.2.3). Catalysed by glutathione synthase: DU99_01820, DU99_28290.

## Further reactions
5-Oxoproline => L-Glutamate. ATP + 5-Oxoproline + 2 H2O <=> ADP + Orthophosphate + L-Glutamate (R00251, EC 3.5.2.9). Catalysed by 5-oxoprolinase (ATP-hydrolysing): DU99_25580.
NADPH + Glutathione disulfide => NADP+ + Glutathione. 2 Glutathione + NADP+ <=> Glutathione disulfide + NADPH + H+ (R00115, EC 1.8.1.7). Catalysed by glutathione reductase (NADPH): DU99_10105.
Glutathione => Cys-Gly + L-Glutamate. Glutathione + H2O <=> Cys-Gly + L-Glutamate (R00494, EC 3.4.19.13). Catalysed by gamma-glutamyltranspeptidase / glutathione hydrolase: ggt (DU99_26080).
Cys-Gly => Glycine + L-Cysteine. Cys-Gly + H2O <=> L-Cysteine + Glycine (R00899, EC 3.4.11.1, 3.4.11.2). Catalysed by leucyl aminopeptidase: DU99_00780, DU99_05985; aminopeptidase N: pepN (DU99_05315).
Glutathione + L-Amino acid => (5-L-Glutamyl)-L-amino acid + Cys-Gly. Glutathione + L-Amino acid <=> Cys-Gly + (5-L-Glutamyl)-L-amino acid (R01262, EC 2.3.2.2). Catalysed by gamma-glutamyltranspeptidase / glutathione hydrolase: ggt.
RX + Glutathione => R-S-Glutathione. RX + Glutathione <=> Halide + R-S-Glutathione (R03522, EC 2.5.1.18). Catalysed by glutathione S-transferase: DU99_00595, DU99_01640, DU99_01765, DU99_04940, DU99_04950, DU99_06090, DU99_11600, DU99_11945, DU99_17620, DU99_18310, DU99_21925, DU99_24350, DU99_25675, DU99_27160, DU99_31205.
R-S-Glutathione => R-S-Cysteinylglycine + L-Glutamate. R-S-Glutathione + H2O <=> R-S-Cysteinylglycine + L-Glutamate (R03916, EC 2.3.2.2). Catalysed by gamma-glutamyltranspeptidase / glutathione hydrolase: ggt.
R-S-Cysteinylglycine => S-Substituted L-cysteine + Glycine. R-S-Cysteinylglycine + H2O <=> S-Substituted L-cysteine + Glycine (R04951, EC 3.4.11.1, 3.4.11.2). Catalysed by leucyl aminopeptidase: DU99_00780, DU99_05985; aminopeptidase N: pepN.
Glutathione <=> Cys-Gly + 5-Oxoproline (R11861, EC 4.3.2.7). Catalysed by glutathione-specific gamma-glutamylcyclotransferase: DU99_14750.
Glutathione => Glutathione disulfide. 2 Glutathione + ROOH <=> Glutathione disulfide + H2O + ROH (R12578, EC 1.11.1.27). Catalysed by glutaredoxin/glutathione-dependent peroxiredoxin: DU99_04720.
NADP+ => NADPH. Isocitrate + NADP+ <=> 2-Oxoglutarate + CO2 + NADPH + H+ (R00267, EC 1.1.1.42). Catalysed by isocitrate dehydrogenase: DU99_09800.
NADP+ => NADPH. 6-Phospho-D-gluconate + NADP+ <=> D-Ribulose 5-phosphate + CO2 + NADPH + H+ (R01528, EC 1.1.1.44). Catalysed by 6-phosphogluconate dehydrogenase: DU99_10495.
NADP+ => NADPH. beta-D-Glucose 6-phosphate + NADP+ <=> D-Glucono-1,5-lactone 6-phosphate + NADPH + H+ (R02736, EC 1.1.1.363, 1.1.1.49). Catalysed by glucose-6-phosphate 1-dehydrogenase: DU99_03600.
L-Ornithine => Putrescine. L-Ornithine <=> Putrescine + CO2 (R00670, EC 4.1.1.17). Catalysed by ornithine decarboxylase: DU99_15860, DU99_23890.

Name of this pathway: Glutathione metabolism - Sinorhizobium meliloti RMO17
KEGG pathway smer00480
Class: Metabolism > Metabolism of other amino acids

## Modules complete in this genome
Glutathione biosynthesis, glutamate => glutathione (M00118)
